Propanoate metabolism in Coprobacillus cateniformis (metagenomic species pangenome msp_0132)
Subsystem of Gut microbiome atlas model msp_0132, a genome-scale metabolic model of Coprobacillus cateniformis (metagenomic species pangenome msp_0132). It holds 9 reactions.
The model file names no subsystems; reactions are grouped by the subsystem or pathway that their identifiers have in BiGG, VMH, KEGG or MetaCyc, so a group may be only a fragment of its pathway.

- NADH + H+ + 2-Oxobutyrate => NAD + 2-Hydroxybutyrate in the cytosol. 2-Hydroxybutyrate:NAD+ oxidoreductase (EC 1.1.1.27), no gene assigned.
- Glycerone-phosphate => Phosphate + H+ + 2-Oxopropanal in the cytosol. Glycerone-phosphate phospho-lyase (EC 4.2.3.3), no gene assigned.
- CoA + 2-Oxobutyrate => Formate + Propionyl-CoA in the cytosol. Acetyl-CoA:formate C-acetyltransferase (EC 2.3.1.54), no gene assigned.
- Phosphate + H+ + Propionyl-CoA <=> CoA + Propionyl phosphate in the cytosol. acetyl-CoA:phosphate acetyltransferase (EC 2.3.1.8), no gene assigned.
- ADP + Propionyl phosphate => ATP + H+ + Propionate in the cytosol. ATP:acetate phosphotransferase (EC 2.7.2.1, 2.7.2.15), no gene assigned.
- Propionate + Lactoyl-CoA <=> Propionyl-CoA + L-Lactate in the cytosol. Acetyl-CoA:propanoate CoA-transferase (EC 2.8.3.1), no gene assigned.
- H2O + Oxaloacetate + Propionyl-CoA => CoA + H+ + 2-Methylcitrate in the cytosol. 2-Methylcitrate oxaloacetate-lyase (EC 2.3.3.5, 4.1.3.31), no gene assigned.
- Propionyl-CoA + Electron-transferring flavoprotein <=> Acrylyl-CoA + Reduced electron-transferring flavoprotein in the cytosol. Propanoyl-CoA:(acceptor) 2,3-oxidoreductase (EC 1.3.99.3), no gene assigned.
- CoA + 2-Oxobutyrate + 2 Oxidizedferredoxin <=> CO2 + 2 H+ + Propionyl-CoA + 2 Reducedferredoxin in the cytosol. 2-oxobutanoate:ferredoxin 2-oxidoreductase (CoA-propanoylating) (EC 1.2.7.1, 1.2.7.2), no gene assigned.